v1 (niazchebuet/mazie_CH): Reactions with no subsystem (part 74 of 94)
Organism: Zea mays
2256 reactions and 3193 genes.

- ATP + Ubiquitin + Protein Lysine → Diphosphate + AMP + Protein N-Ubiquityllysine in the  Bundle sheath cytosol. Ubiquitin protein-lysine N -ligase (AMP-forming), encoded by LOC100283413 or LOC100284401 or LOC100283413 or LOC100192745 or LOC100283413 or LOC103633920 or LOC100283413 or LOC103633920 or LOC100283413 or LOC100170241 or LOC100283413 or LOC100192741 or LOC100283413 or LOC100279741 or LOC100283413 or GRMZM2G309063 or LOC100283413 or LOC100170245 or LOC100283413 or LOC100191855 or LOC100283413 or LOC100284255 or LOC100283413 or LOC100284284 or LOC100283413 or LOC100279342 or LOC100283413 or LOC100170243 or LOC100283413 or LOC103634508 or LOC100283413 or LOC103639085 or LOC100283413 or LOC100282735 or LOC100283413 or LOC100283731 or LOC100283413 or LOC103637558 or LOC100283413 or LOC100194137 or LOC100283413 or GRMZM2G103216 or LOC100283413 or LOC100283253 or LOC100283413 or LOC100193789 or LOC100283413 or GRMZM2G453855 or LOC100283413 or LOC100283953 or LOC100283413 or LOC101202705 or LOC100283413 or LOC100281972 or LOC100283413 or LOC100272559 or LOC100283413 or LOC100286223 or LOC100283413 or AC209755.3_FG003 or LOC100283413 or LOC100283749 or LOC100283413 or LOC100193988 or LOC100283413 or LOC100280476 or LOC100283413 or GRMZM2G024910 or LOC100283413 or LOC100284000 or LOC100283413 or LOC100285664 or LOC100283413 or GRMZM2G143210 or LOC100283413 or LOC103637497 or LOC100283413 or LOC100282389 or LOC100283413 or LOC100279472 or LOC100283413 or LOC100381933 or LOC100283413 or LOC100384282 or LOC100283413 or LOC100217233 or LOC100283413 or LOC100274688 or LOC100283413 or GRMZM2G053764 or LOC100283413 or LOC100502346 or LOC100283413 or LOC103639061 or LOC100283413 or LOC103636597 or LOC100284401 or LOC100192745 or LOC100284401 or LOC103633920 or LOC100284401 or LOC103633920 or LOC100284401 or LOC100170241 or LOC100284401 or LOC100192741 or LOC100284401 or LOC100279741 or LOC100284401 or GRMZM2G309063 or LOC100284401 or LOC100170245 or LOC100284401 or LOC100191855 or LOC100284401 or LOC100284255 or LOC100284401 or LOC100284284 or LOC100284401 or LOC100279342 or LOC100284401 or LOC100170243 or LOC100284401 or LOC103634508 or LOC100284401 or LOC103639085 or LOC100284401 or LOC100282735 or LOC100284401 or LOC100283731 or LOC100284401 or LOC103637558 or LOC100284401 or LOC100194137 or LOC100284401 or GRMZM2G103216 or LOC100284401 or LOC100283253 or LOC100284401 or LOC100193789 or LOC100284401 or GRMZM2G453855 or LOC100284401 or LOC100283953 or LOC100284401 or LOC101202705 or LOC100284401 or LOC100281972 or LOC100284401 or LOC100272559 or LOC100284401 or LOC100286223 or LOC100284401 or AC209755.3_FG003 or LOC100284401 or LOC100283749 or LOC100284401 or LOC100193988 or LOC100284401 or LOC100280476 or LOC100284401 or GRMZM2G024910 or LOC100284401 or LOC100284000 or LOC100284401 or LOC100285664 or LOC100284401 or GRMZM2G143210 or LOC100284401 or LOC103637497 or LOC100284401 or LOC100282389 or LOC100284401 or LOC100279472 or LOC100284401 or LOC100381933 or LOC100284401 or LOC100384282 or LOC100284401 or LOC100217233 or LOC100284401 or LOC100274688 or LOC100284401 or GRMZM2G053764 or LOC100284401 or LOC100502346 or LOC100284401 or LOC103639061 or LOC100284401 or LOC103636597 or LOC100192745 or LOC103633920 or LOC100192745 or LOC103633920 or LOC100192745 or LOC100170241 or LOC100192745 or LOC100192741 or LOC100192745 or LOC100279741 or LOC100192745 or GRMZM2G309063 or LOC100192745 or LOC100170245 or LOC100192745 or LOC100191855 or LOC100192745 or LOC100284255 or LOC100192745 or LOC100284284 or LOC100192745 or LOC100279342 or LOC100192745 or LOC100170243 or LOC100192745 or LOC103634508 or LOC100192745 or LOC103639085 or LOC100192745 or LOC100282735 or LOC100192745 or LOC100283731 or LOC100192745 or LOC103637558 or LOC100192745 or LOC100194137 or LOC100192745 or GRMZM2G103216 or LOC100192745 or LOC100283253 or LOC100192745 or LOC100193789 or LOC100192745 or GRMZM2G453855 or LOC100192745 or LOC100283953 or LOC100192745 or LOC101202705 or LOC100192745 or LOC100281972 or LOC100192745 or LOC100272559 or LOC100192745 or LOC100286223 or LOC100192745 or AC209755.3_FG003 or LOC100192745 or LOC100283749 or LOC100192745 or LOC100193988 or LOC100192745 or LOC100280476 or LOC100192745 or GRMZM2G024910 or LOC100192745 or LOC100284000 or LOC100192745 or LOC100285664 or LOC100192745 or GRMZM2G143210 or LOC100192745 or LOC103637497 or LOC100192745 or LOC100282389 or LOC100192745 or LOC100279472 or LOC100192745 or LOC100381933 or LOC100192745 or LOC100384282 or LOC100192745 or LOC100217233 or LOC100192745 or LOC100274688 or LOC100192745 or GRMZM2G053764 or LOC100192745 or LOC100502346 or LOC100192745 or LOC103639061 or LOC100192745 or LOC103636597 or LOC103633920 or LOC103633920 or LOC103633920 or LOC100170241 or LOC103633920 or LOC100192741 or LOC103633920 or LOC100279741 or LOC103633920 or GRMZM2G309063 or LOC103633920 or LOC100170245 or LOC103633920 or LOC100191855 or LOC103633920 or LOC100284255 or LOC103633920 or LOC100284284 or LOC103633920 or LOC100279342 or LOC103633920 or LOC100170243 or LOC103633920 or LOC103634508 or LOC103633920 or LOC103639085 or LOC103633920 or LOC100282735 or LOC103633920 or LOC100283731 or LOC103633920 or LOC103637558 or LOC103633920 or LOC100194137 or LOC103633920 or GRMZM2G103216 or LOC103633920 or LOC100283253 or LOC103633920 or LOC100193789 or LOC103633920 or GRMZM2G453855 or LOC103633920 or LOC100283953 or LOC103633920 or LOC101202705 or LOC103633920 or LOC100281972 or LOC103633920 or LOC100272559 or LOC103633920 or LOC100286223 or LOC103633920 or AC209755.3_FG003 or LOC103633920 or LOC100283749 or LOC103633920 or LOC100193988 or LOC103633920 or LOC100280476 or LOC103633920 or GRMZM2G024910 or LOC103633920 or LOC100284000 or LOC103633920 or LOC100285664 or LOC103633920 or GRMZM2G143210 or LOC103633920 or LOC103637497 or LOC103633920 or LOC100282389 or LOC103633920 or LOC100279472 or LOC103633920 or LOC100381933 or LOC103633920 or LOC100384282 or LOC103633920 or LOC100217233 or LOC103633920 or LOC100274688 or LOC103633920 or GRMZM2G053764 or LOC103633920 or LOC100502346 or LOC103633920 or LOC103639061 or LOC103633920 or LOC103636597 or LOC103633920 or LOC100170241 or LOC103633920 or LOC100192741 or LOC103633920 or LOC100279741 or LOC103633920 or GRMZM2G309063 or LOC103633920 or LOC100170245 or LOC103633920 or LOC100191855 or LOC103633920 or LOC100284255 or LOC103633920 or LOC100284284 or LOC103633920 or LOC100279342 or LOC103633920 or LOC100170243 or LOC103633920 or LOC103634508 or LOC103633920 or LOC103639085 or LOC103633920 or LOC100282735 or LOC103633920 or LOC100283731 or LOC103633920 or LOC103637558 or LOC103633920 or LOC100194137 or LOC103633920 or GRMZM2G103216 or LOC103633920 or LOC100283253 or LOC103633920 or LOC100193789 or LOC103633920 or GRMZM2G453855 or LOC103633920 or LOC100283953 or LOC103633920 or LOC101202705 or LOC103633920 or LOC100281972 or LOC103633920 or LOC100272559 or LOC103633920 or LOC100286223 or LOC103633920 or AC209755.3_FG003 or LOC103633920 or LOC100283749 or LOC103633920 or LOC100193988 or LOC103633920 or LOC100280476 or LOC103633920 or GRMZM2G024910 or LOC103633920 or LOC100284000 or LOC103633920 or LOC100285664 or LOC103633920 or GRMZM2G143210 or LOC103633920 or LOC103637497 or LOC103633920 or LOC100282389 or LOC103633920 or LOC100279472 or LOC103633920 or LOC100381933 or LOC103633920 or LOC100384282 or LOC103633920 or LOC100217233 or LOC103633920 or LOC100274688 or LOC103633920 or GRMZM2G053764 or LOC103633920 or LOC100502346 or LOC103633920 or LOC103639061 or LOC103633920 or LOC103636597 or LOC100170241 or LOC100192741 or LOC100170241 or LOC100279741 or LOC100170241 or GRMZM2G309063 or LOC100170241 or LOC100170245 or LOC100170241 or LOC100191855 or LOC100170241 or LOC100284255 or LOC100170241 or LOC100284284 or LOC100170241 or LOC100279342 or LOC100170241 or LOC100170243 or LOC100170241 or LOC103634508 or LOC100170241 or LOC103639085 or LOC100170241 or LOC100282735 or LOC100170241 or LOC100283731 or LOC100170241 or LOC103637558 or LOC100170241 or LOC100194137 or LOC100170241 or GRMZM2G103216 or LOC100170241 or LOC100283253 or LOC100170241 or LOC100193789 or LOC100170241 or GRMZM2G453855 or LOC100170241 or LOC100283953 or LOC100170241 or LOC101202705 or LOC100170241 or LOC100281972 or LOC100170241 or LOC100272559 or LOC100170241 or LOC100286223 or LOC100170241 or AC209755.3_FG003 or LOC100170241 or LOC100283749 or LOC100170241 or LOC100193988 or LOC100170241 or LOC100280476 or LOC100170241 or GRMZM2G024910 or LOC100170241 or LOC100284000 or LOC100170241 or LOC100285664 or LOC100170241 or GRMZM2G143210 or LOC100170241 or LOC103637497 or LOC100170241 or LOC100282389 or LOC100170241 or LOC100279472 or LOC100170241 or LOC100381933 or LOC100170241 or LOC100384282 or LOC100170241 or LOC100217233 or LOC100170241 or LOC100274688 or LOC100170241 or GRMZM2G053764 or LOC100170241 or LOC100502346 or LOC100170241 or LOC103639061 or LOC100170241 or LOC103636597 or LOC100192741 or LOC100279741 or LOC100192741 or GRMZM2G309063 or LOC100192741 or LOC100170245 or LOC100192741 or LOC100191855 or LOC100192741 or LOC100284255 or LOC100192741 or LOC100284284 or LOC100192741 or LOC100279342 or LOC100192741 or LOC100170243 or LOC100192741 or LOC103634508 or LOC100192741 or LOC103639085 or LOC100192741 or LOC100282735 or LOC100192741 or LOC100283731 or LOC100192741 or LOC103637558 or LOC100192741 or LOC100194137 or LOC100192741 or GRMZM2G103216 or LOC100192741 or LOC100283253 or LOC100192741 or LOC100193789 or LOC100192741 or GRMZM2G453855 or LOC100192741 or LOC100283953 or LOC100192741 or LOC101202705 or LOC100192741 or LOC100281972 or LOC100192741 or LOC100272559 or LOC100192741 or LOC100286223 or LOC100192741 or AC209755.3_FG003 or LOC100192741 or LOC100283749 or LOC100192741 or LOC100193988 or LOC100192741 or LOC100280476 or LOC100192741 or GRMZM2G024910 or LOC100192741 or LOC100284000 or LOC100192741 or LOC100285664 or LOC100192741 or GRMZM2G143210 or LOC100192741 or LOC103637497 or LOC100192741 or LOC100282389 or LOC100192741 or LOC100279472 or LOC100192741 or LOC100381933 or LOC100192741 or LOC100384282 or LOC100192741 or LOC100217233 or LOC100192741 or LOC100274688 or LOC100192741 or GRMZM2G053764 or LOC100192741 or LOC100502346 or LOC100192741 or LOC103639061 or LOC100192741 or LOC103636597 or LOC100279741 or GRMZM2G309063 or LOC100279741 or LOC100170245 or LOC100279741 or LOC100191855 or LOC100279741 or LOC100284255 or LOC100279741 or LOC100284284 or LOC100279741 or LOC100279342 or LOC100279741 or LOC100170243 or LOC100279741 or LOC103634508 or LOC100279741 or LOC103639085 or LOC100279741 or LOC100282735 or LOC100279741 or LOC100283731 or LOC100279741 or LOC103637558 or LOC100279741 or LOC100194137 or LOC100279741 or GRMZM2G103216 or LOC100279741 or LOC100283253 or LOC100279741 or LOC100193789 or LOC100279741 or GRMZM2G453855 or LOC100279741 or LOC100283953 or LOC100279741 or LOC101202705 or LOC100279741 or LOC100281972 or LOC100279741 or LOC100272559 or LOC100279741 or LOC100286223 or LOC100279741 or AC209755.3_FG003 or LOC100279741 or LOC100283749 or LOC100279741 or LOC100193988 or LOC100279741 or LOC100280476 or LOC100279741 or GRMZM2G024910 or LOC100279741 or LOC100284000 or LOC100279741 or LOC100285664 or LOC100279741 or GRMZM2G143210 or LOC100279741 or LOC103637497 or LOC100279741 or LOC100282389 or LOC100279741 or LOC100279472 or LOC100279741 or LOC100381933 or LOC100279741 or LOC100384282 or LOC100279741 or LOC100217233 or LOC100279741 or LOC100274688 or LOC100279741 or GRMZM2G053764 or LOC100279741 or LOC100502346 or LOC100279741 or LOC103639061 or LOC100279741 or LOC103636597 or GRMZM2G309063 or LOC100170245 or GRMZM2G309063 or LOC100191855 or GRMZM2G309063 or LOC100284255 or GRMZM2G309063 or LOC100284284 or GRMZM2G309063 or LOC100279342 or GRMZM2G309063 or LOC100170243 or GRMZM2G309063 or LOC103634508 or GRMZM2G309063 or LOC103639085 or GRMZM2G309063 or LOC100282735 or GRMZM2G309063 or LOC100283731 or GRMZM2G309063 or LOC103637558 or GRMZM2G309063 or LOC100194137 or GRMZM2G309063 or GRMZM2G103216 or GRMZM2G309063 or LOC100283253 or GRMZM2G309063 or LOC100193789 or GRMZM2G309063 or GRMZM2G453855 or GRMZM2G309063 or LOC100283953 or GRMZM2G309063 or LOC101202705 or GRMZM2G309063 or LOC100281972 or GRMZM2G309063 or LOC100272559 or GRMZM2G309063 or LOC100286223 or GRMZM2G309063 or AC209755.3_FG003 or GRMZM2G309063 or LOC100283749 or GRMZM2G309063 or LOC100193988 or GRMZM2G309063 or LOC100280476 or GRMZM2G309063 or GRMZM2G024910 or GRMZM2G309063 or LOC100284000 or GRMZM2G309063 or LOC100285664 or GRMZM2G309063 or GRMZM2G143210 or GRMZM2G309063 or LOC103637497 or GRMZM2G309063 or LOC100282389 or GRMZM2G309063 or LOC100279472 or GRMZM2G309063 or LOC100381933 or GRMZM2G309063 or LOC100384282 or GRMZM2G309063 or LOC100217233 or GRMZM2G309063 or LOC100274688 or GRMZM2G309063 or GRMZM2G053764 or GRMZM2G309063 or LOC100502346 or GRMZM2G309063 or LOC103639061 or GRMZM2G309063 or LOC103636597 or LOC100170245 or LOC100191855 or LOC100170245 or LOC100284255 or LOC100170245 or LOC100284284 or LOC100170245 or LOC100279342 or LOC100170245 or LOC100170243 or LOC100170245 or LOC103634508 or LOC100170245 or LOC103639085 or LOC100170245 or LOC100282735 or LOC100170245 or LOC100283731 or LOC100170245 or LOC103637558 or LOC100170245 or LOC100194137 or LOC100170245 or GRMZM2G103216 or LOC100170245 or LOC100283253 or LOC100170245 or LOC100193789 or LOC100170245 or GRMZM2G453855 or LOC100170245 or LOC100283953 or LOC100170245 or LOC101202705 or LOC100170245 or LOC100281972 or LOC100170245 or LOC100272559 or LOC100170245 or LOC100286223 or LOC100170245 or AC209755.3_FG003 or LOC100170245 or LOC100283749 or LOC100170245 or LOC100193988 or LOC100170245 or LOC100280476 or LOC100170245 or GRMZM2G024910 or LOC100170245 or LOC100284000 or LOC100170245 or LOC100285664 or LOC100170245 or GRMZM2G143210 or LOC100170245 or LOC103637497 or LOC100170245 or LOC100282389 or LOC100170245 or LOC100279472 or LOC100170245 or LOC100381933 or LOC100170245 or LOC100384282 or LOC100170245 or LOC100217233 or LOC100170245 or LOC100274688 or LOC100170245 or GRMZM2G053764 or LOC100170245 or LOC100502346 or LOC100170245 or LOC103639061 or LOC100170245 or LOC103636597 or LOC100191855 or LOC100284255 or LOC100191855 or LOC100284284 or LOC100191855 or LOC100279342 or LOC100191855 or LOC100170243 or LOC100191855 or LOC103634508 or LOC100191855 or LOC103639085 or LOC100191855 or LOC100282735 or LOC100191855 or LOC100283731 or LOC100191855 or LOC103637558 or LOC100191855 or LOC100194137 or LOC100191855 or GRMZM2G103216 or LOC100191855 or LOC100283253 or LOC100191855 or LOC100193789 or LOC100191855 or GRMZM2G453855 or LOC100191855 or LOC100283953 or LOC100191855 or LOC101202705 or LOC100191855 or LOC100281972 or LOC100191855 or LOC100272559 or LOC100191855 or LOC100286223 or LOC100191855 or AC209755.3_FG003 or LOC100191855 or LOC100283749 or LOC100191855 or LOC100193988 or LOC100191855 or LOC100280476 or LOC100191855 or GRMZM2G024910 or LOC100191855 or LOC100284000 or LOC100191855 or LOC100285664 or LOC100191855 or GRMZM2G143210 or LOC100191855 or LOC103637497 or LOC100191855 or LOC100282389 or LOC100191855 or LOC100279472 or LOC100191855 or LOC100381933 or LOC100191855 or LOC100384282 or LOC100191855 or LOC100217233 or LOC100191855 or LOC100274688 or LOC100191855 or GRMZM2G053764 or LOC100191855 or LOC100502346 or LOC100191855 or LOC103639061 or LOC100191855 or LOC103636597 or LOC100284255 or LOC100284284 or LOC100284255 or LOC100279342 or LOC100284255 or LOC100170243 or LOC100284255 or LOC103634508 or LOC100284255 or LOC103639085 or LOC100284255 or LOC100282735 or LOC100284255 or LOC100283731 or LOC100284255 or LOC103637558 or LOC100284255 or LOC100194137 or LOC100284255 or GRMZM2G103216 or LOC100284255 or LOC100283253 or LOC100284255 or LOC100193789 or LOC100284255 or GRMZM2G453855 or LOC100284255 or LOC100283953 or LOC100284255 or LOC101202705 or LOC100284255 or LOC100281972 or LOC100284255 or LOC100272559 or LOC100284255 or LOC100286223 or LOC100284255 or AC209755.3_FG003 or LOC100284255 or LOC100283749 or LOC100284255 or LOC100193988 or LOC100284255 or LOC100280476 or LOC100284255 or GRMZM2G024910 or LOC100284255 or LOC100284000 or LOC100284255 or LOC100285664 or LOC100284255 or GRMZM2G143210 or LOC100284255 or LOC103637497 or LOC100284255 or LOC100282389 or LOC100284255 or LOC100279472 or LOC100284255 or LOC100381933 or LOC100284255 or LOC100384282 or LOC100284255 or LOC100217233 or LOC100284255 or LOC100274688 or LOC100284255 or GRMZM2G053764 or LOC100284255 or LOC100502346 or LOC100284255 or LOC103639061 or LOC100284255 or LOC103636597 or LOC100284284 or LOC100279342 or LOC100284284 or LOC100170243 or LOC100284284 or LOC103634508 or LOC100284284 or LOC103639085 or LOC100284284 or LOC100282735 or LOC100284284 or LOC100283731 or LOC100284284 or LOC103637558 or LOC100284284 or LOC100194137 or LOC100284284 or GRMZM2G103216 or LOC100284284 or LOC100283253 or LOC100284284 or LOC100193789 or LOC100284284 or GRMZM2G453855 or LOC100284284 or LOC100283953 or LOC100284284 or LOC101202705 or LOC100284284 or LOC100281972 or LOC100284284 or LOC100272559 or LOC100284284 or LOC100286223 or LOC100284284 or AC209755.3_FG003 or LOC100284284 or LOC100283749 or LOC100284284 or LOC100193988 or LOC100284284 or LOC100280476 or LOC100284284 or GRMZM2G024910 or LOC100284284 or LOC100284000 or LOC100284284 or LOC100285664 or LOC100284284 or GRMZM2G143210 or LOC100284284 or LOC103637497 or LOC100284284 or LOC100282389 or LOC100284284 or LOC100279472 or LOC100284284 or LOC100381933 or LOC100284284 or LOC100384282 or LOC100284284 or LOC100217233 or LOC100284284 or LOC100274688 or LOC100284284 or GRMZM2G053764 or LOC100284284 or LOC100502346 or LOC100284284 or LOC103639061 or LOC100284284 or LOC103636597 or LOC100279342 or LOC100170243 or LOC100279342 or LOC103634508 or LOC100279342 or LOC103639085 or LOC100279342 or LOC100282735 or LOC100279342 or LOC100283731 or LOC100279342 or LOC103637558 or LOC100279342 or LOC100194137 or LOC100279342 or GRMZM2G103216 or LOC100279342 or LOC100283253 or LOC100279342 or LOC100193789 or LOC100279342 or GRMZM2G453855 or LOC100279342 or LOC100283953 or LOC100279342 or LOC101202705 or LOC100279342 or LOC100281972 or LOC100279342 or LOC100272559 or LOC100279342 or LOC100286223 or LOC100279342 or AC209755.3_FG003 or LOC100279342 or LOC100283749 or LOC100279342 or LOC100193988 or LOC100279342 or LOC100280476 or LOC100279342 or GRMZM2G024910 or LOC100279342 or LOC100284000 or LOC100279342 or LOC100285664 or LOC100279342 or GRMZM2G143210 or LOC100279342 or LOC103637497 or LOC100279342 or LOC100282389 or LOC100279342 or LOC100279472 or LOC100279342 or LOC100381933 or LOC100279342 or LOC100384282 or LOC100279342 or LOC100217233 or LOC100279342 or LOC100274688 or LOC100279342 or GRMZM2G053764 or LOC100279342 or LOC100502346 or LOC100279342 or LOC103639061 or LOC100279342 or LOC103636597 or LOC100170243 or LOC103634508 or LOC100170243 or LOC103639085 or LOC100170243 or LOC100282735 or LOC100170243 or LOC100283731 or LOC100170243 or LOC103637558 or LOC100170243 or LOC100194137 or LOC100170243 or GRMZM2G103216 or LOC100170243 or LOC100283253 or LOC100170243 or LOC100193789 or LOC100170243 or GRMZM2G453855 or LOC100170243 or LOC100283953 or LOC100170243 or LOC101202705 or LOC100170243 or LOC100281972 or LOC100170243 or LOC100272559 or LOC100170243 or LOC100286223 or LOC100170243 or AC209755.3_FG003 or LOC100170243 or LOC100283749 or LOC100170243 or LOC100193988 or LOC100170243 or LOC100280476 or LOC100170243 or GRMZM2G024910 or LOC100170243 or LOC100284000 or LOC100170243 or LOC100285664 or LOC100170243 or GRMZM2G143210 or LOC100170243 or LOC103637497 or LOC100170243 or LOC100282389 or LOC100170243 or LOC100279472 or LOC100170243 or LOC100381933 or LOC100170243 or LOC100384282 or LOC100170243 or LOC100217233 or LOC100170243 or LOC100274688 or LOC100170243 or GRMZM2G053764 or LOC100170243 or LOC100502346 or LOC100170243 or LOC103639061 or LOC100170243 or LOC103636597 or LOC103634508 or LOC103639085 or LOC103634508 or LOC100282735 or LOC103634508 or LOC100283731 or LOC103634508 or LOC103637558 or LOC103634508 or LOC100194137 or LOC103634508 or GRMZM2G103216 or LOC103634508 or LOC100283253 or LOC103634508 or LOC100193789 or LOC103634508 or GRMZM2G453855 or LOC103634508 or LOC100283953 or LOC103634508 or LOC101202705 or LOC103634508 or LOC100281972 or LOC103634508 or LOC100272559 or LOC103634508 or LOC100286223 or LOC103634508 or AC209755.3_FG003 or LOC103634508 or LOC100283749 or LOC103634508 or LOC100193988 or LOC103634508 or LOC100280476 or LOC103634508 or GRMZM2G024910 or LOC103634508 or LOC100284000 or LOC103634508 or LOC100285664 or LOC103634508 or GRMZM2G143210 or LOC103634508 or LOC103637497 or LOC103634508 or LOC100282389 or LOC103634508 or LOC100279472 or LOC103634508 or LOC100381933 or LOC103634508 or LOC100384282 or LOC103634508 or LOC100217233 or LOC103634508 or LOC100274688 or LOC103634508 or GRMZM2G053764 or LOC103634508 or LOC100502346 or LOC103634508 or LOC103639061 or LOC103634508 or LOC103636597 or LOC103639085 or LOC100282735 or LOC103639085 or LOC100283731 or LOC103639085 or LOC103637558 or LOC103639085 or LOC100194137 or LOC103639085 or GRMZM2G103216 or LOC103639085 or LOC100283253 or LOC103639085 or LOC100193789 or LOC103639085 or GRMZM2G453855 or LOC103639085 or LOC100283953 or LOC103639085 or LOC101202705 or LOC103639085 or LOC100281972 or LOC103639085 or LOC100272559 or LOC103639085 or LOC100286223 or LOC103639085 or AC209755.3_FG003 or LOC103639085 or LOC100283749 or LOC103639085 or LOC100193988 or LOC103639085 or LOC100280476 or LOC103639085 or GRMZM2G024910 or LOC103639085 or LOC100284000 or LOC103639085 or LOC100285664 or LOC103639085 or GRMZM2G143210 or LOC103639085 or LOC103637497 or LOC103639085 or LOC100282389 or LOC103639085 or LOC100279472 or LOC103639085 or LOC100381933 or LOC103639085 or LOC100384282 or LOC103639085 or LOC100217233 or LOC103639085 or LOC100274688 or LOC103639085 or GRMZM2G053764 or LOC103639085 or LOC100502346 or LOC103639085 or LOC103639061 or LOC103639085 or LOC103636597 or LOC100282735 or LOC100283731 or LOC100282735 or LOC103637558 or LOC100282735 or LOC100194137 or LOC100282735 or GRMZM2G103216 or LOC100282735 or LOC100283253 or LOC100282735 or LOC100193789 or LOC100282735 or GRMZM2G453855 or LOC100282735 or LOC100283953 or LOC100282735 or LOC101202705 or LOC100282735 or LOC100281972 or LOC100282735 or LOC100272559 or LOC100282735 or LOC100286223 or LOC100282735 or AC209755.3_FG003 or LOC100282735 or LOC100283749 or LOC100282735 or LOC100193988 or LOC100282735 or LOC100280476 or LOC100282735 or GRMZM2G024910 or LOC100282735 or LOC100284000 or LOC100282735 or LOC100285664 or LOC100282735 or GRMZM2G143210 or LOC100282735 or LOC103637497 or LOC100282735 or LOC100282389 or LOC100282735 or LOC100279472 or LOC100282735 or LOC100381933 or LOC100282735 or LOC100384282 or LOC100282735 or LOC100217233 or LOC100282735 or LOC100274688 or LOC100282735 or GRMZM2G053764 or LOC100282735 or LOC100502346 or LOC100282735 or LOC103639061 or LOC100282735 or LOC103636597 or LOC100283731 or LOC103637558 or LOC100283731 or LOC100194137 or LOC100283731 or GRMZM2G103216 or LOC100283731 or LOC100283253 or LOC100283731 or LOC100193789 or LOC100283731 or GRMZM2G453855 or LOC100283731 or LOC100283953 or LOC100283731 or LOC101202705 or LOC100283731 or LOC100281972 or LOC100283731 or LOC100272559 or LOC100283731 or LOC100286223 or LOC100283731 or AC209755.3_FG003 or LOC100283731 or LOC100283749 or LOC100283731 or LOC100193988 or LOC100283731 or LOC100280476 or LOC100283731 or GRMZM2G024910 or LOC100283731 or LOC100284000 or LOC100283731 or LOC100285664 or LOC100283731 or GRMZM2G143210 or LOC100283731 or LOC103637497 or LOC100283731 or LOC100282389 or LOC100283731 or LOC100279472 or LOC100283731 or LOC100381933 or LOC100283731 or LOC100384282 or LOC100283731 or LOC100217233 or LOC100283731 or LOC100274688 or LOC100283731 or GRMZM2G053764 or LOC100283731 or LOC100502346 or LOC100283731 or LOC103639061 or LOC100283731 or LOC103636597 or LOC103637558 or LOC100194137 or LOC103637558 or GRMZM2G103216 or LOC103637558 or LOC100283253 or LOC103637558 or LOC100193789 or LOC103637558 or GRMZM2G453855 or LOC103637558 or LOC100283953 or LOC103637558 or LOC101202705 or LOC103637558 or LOC100281972 or LOC103637558 or LOC100272559 or LOC103637558 or LOC100286223 or LOC103637558 or AC209755.3_FG003 or LOC103637558 or LOC100283749 or LOC103637558 or LOC100193988 or LOC103637558 or LOC100280476 or LOC103637558 or GRMZM2G024910 or LOC103637558 or LOC100284000 or LOC103637558 or LOC100285664 or LOC103637558 or GRMZM2G143210 or LOC103637558 or LOC103637497 or LOC103637558 or LOC100282389 or LOC103637558 or LOC100279472 or LOC103637558 or LOC100381933 or LOC103637558 or LOC100384282 or LOC103637558 or LOC100217233 or LOC103637558 or LOC100274688 or LOC103637558 or GRMZM2G053764 or LOC103637558 or LOC100502346 or LOC103637558 or LOC103639061 or LOC103637558 or LOC103636597 or LOC100194137 or GRMZM2G103216 or LOC100194137 or LOC100283253 or LOC100194137 or LOC100193789 or LOC100194137 or GRMZM2G453855 or LOC100194137 or LOC100283953 or LOC100194137 or LOC101202705 or LOC100194137 or LOC100281972 or LOC100194137 or LOC100272559 or LOC100194137 or LOC100286223 or LOC100194137 or AC209755.3_FG003 or LOC100194137 or LOC100283749 or LOC100194137 or LOC100193988 or LOC100194137 or LOC100280476 or LOC100194137 or GRMZM2G024910 or LOC100194137 or LOC100284000 or LOC100194137 or LOC100285664 or LOC100194137 or GRMZM2G143210 or LOC100194137 or LOC103637497 or LOC100194137 or LOC100282389 or LOC100194137 or LOC100279472 or LOC100194137 or LOC100381933 or LOC100194137 or LOC100384282 or LOC100194137 or LOC100217233 or LOC100194137 or LOC100274688 or LOC100194137 or GRMZM2G053764 or LOC100194137 or LOC100502346 or LOC100194137 or LOC103639061 or LOC100194137 or LOC103636597 or GRMZM2G103216 or LOC100283253 or GRMZM2G103216 or LOC100193789 or GRMZM2G103216 or GRMZM2G453855 or GRMZM2G103216 or LOC100283953 or GRMZM2G103216 or LOC101202705 or GRMZM2G103216 or LOC100281972 or GRMZM2G103216 or LOC100272559 or GRMZM2G103216 or LOC100286223 or GRMZM2G103216 or AC209755.3_FG003 or GRMZM2G103216 or LOC100283749 or GRMZM2G103216 or LOC100193988 or GRMZM2G103216 or LOC100280476 or GRMZM2G103216 or GRMZM2G024910 or GRMZM2G103216 or LOC100284000 or GRMZM2G103216 or LOC100285664 or GRMZM2G103216 or GRMZM2G143210 or GRMZM2G103216 or LOC103637497 or GRMZM2G103216 or LOC100282389 or GRMZM2G103216 or LOC100279472 or GRMZM2G103216 or LOC100381933 or GRMZM2G103216 or LOC100384282 or GRMZM2G103216 or LOC100217233 or GRMZM2G103216 or LOC100274688 or GRMZM2G103216 or GRMZM2G053764 or GRMZM2G103216 or LOC100502346 or GRMZM2G103216 or LOC103639061 or GRMZM2G103216 or LOC103636597 or LOC100283253 or LOC100193789 or LOC100283253 or GRMZM2G453855 or LOC100283253 or LOC100283953 or LOC100283253 or LOC101202705 or LOC100283253 or LOC100281972 or LOC100283253 or LOC100272559 or LOC100283253 or LOC100286223 or LOC100283253 or AC209755.3_FG003 or LOC100283253 or LOC100283749 or LOC100283253 or LOC100193988 or LOC100283253 or LOC100280476 or LOC100283253 or GRMZM2G024910 or LOC100283253 or LOC100284000 or LOC100283253 or LOC100285664 or LOC100283253 or GRMZM2G143210 or LOC100283253 or LOC103637497 or LOC100283253 or LOC100282389 or LOC100283253 or LOC100279472 or LOC100283253 or LOC100381933 or LOC100283253 or LOC100384282 or LOC100283253 or LOC100217233 or LOC100283253 or LOC100274688 or LOC100283253 or GRMZM2G053764 or LOC100283253 or LOC100502346 or LOC100283253 or LOC103639061 or LOC100283253 or LOC103636597 or LOC100193789 or GRMZM2G453855 or LOC100193789 or LOC100283953 or LOC100193789 or LOC101202705 or LOC100193789 or LOC100281972 or LOC100193789 or LOC100272559 or LOC100193789 or LOC100286223 or LOC100193789 or AC209755.3_FG003 or LOC100193789 or LOC100283749 or LOC100193789 or LOC100193988 or LOC100193789 or LOC100280476 or LOC100193789 or GRMZM2G024910 or LOC100193789 or LOC100284000 or LOC100193789 or LOC100285664 or LOC100193789 or GRMZM2G143210 or LOC100193789 or LOC103637497 or LOC100193789 or LOC100282389 or LOC100193789 or LOC100279472 or LOC100193789 or LOC100381933 or LOC100193789 or LOC100384282 or LOC100193789 or LOC100217233 or LOC100193789 or LOC100274688 or LOC100193789 or GRMZM2G053764 or LOC100193789 or LOC100502346 or LOC100193789 or LOC103639061 or LOC100193789 or LOC103636597 or GRMZM2G453855 or LOC100283953 or GRMZM2G453855 or LOC101202705 or GRMZM2G453855 or LOC100281972 or GRMZM2G453855 or LOC100272559 or GRMZM2G453855 or LOC100286223 or GRMZM2G453855 or AC209755.3_FG003 or GRMZM2G453855 or LOC100283749 or GRMZM2G453855 or LOC100193988 or GRMZM2G453855 or LOC100280476 or GRMZM2G453855 or GRMZM2G024910 or GRMZM2G453855 or LOC100284000 or GRMZM2G453855 or LOC100285664 or GRMZM2G453855 or GRMZM2G143210 or GRMZM2G453855 or LOC103637497 or GRMZM2G453855 or LOC100282389 or GRMZM2G453855 or LOC100279472 or GRMZM2G453855 or LOC100381933 or GRMZM2G453855 or LOC100384282 or GRMZM2G453855 or LOC100217233 or GRMZM2G453855 or LOC100274688 or GRMZM2G453855 or GRMZM2G053764 or GRMZM2G453855 or LOC100502346 or GRMZM2G453855 or LOC103639061 or GRMZM2G453855 or LOC103636597 or LOC100283953 or LOC101202705 or LOC100283953 or LOC100281972 or LOC100283953 or LOC100272559 or LOC100283953 or LOC100286223 or LOC100283953 or AC209755.3_FG003 or LOC100283953 or LOC100283749 or LOC100283953 or LOC100193988 or LOC100283953.
- Dsrefh-Complexes + Perthiols ⇌ Dsrefh-Persulfides + Thiols in the  Bundle sheath cytosol. MR00379[c], no gene assigned.
- Dsrefh-Persulfides + Dsrc-Sulfur-Carrier-Proteins ⇌ Dsrc-Persulfides + Dsrefh-Complexes in the  Bundle sheath cytosol. MR00380[c], no gene assigned.
- Dsrc-Persulfides ⇌ Hydrogen Sulfide + Dsrc-Disulfide-Form in the  Bundle sheath cytosol. MR00363[c], no gene assigned.
- Quinones + Hydrogen Sulfide ⇌ Reduced-Quinones + Intracellular-Sulfur in the  Bundle sheath cytosol. MR00218[c], no gene assigned.